filtered-Reactions.tbl (DriesClose/Validation-PaRMMoSaHN): 2-oxoisovalerate decarboxylation to isobutanoyl-CoA
Organism: an organism or community that the file does not name
21 reactions and 5 genes.

1. pyruvate:NAD+ 2-oxidoreductase (CoA-acetylating) (rxn00154_c0), EC 1.8.1.4, 1.6.4.3
   Pyruvate + NAD + CoA -> CO2 + NADH + Acetyl-CoA  (cytosol)
   Genes: (KDHFCO_00395 and KDHFCO_00400) or KDHFCO_00385 or KDHFCO_00390 or KDHFCO_12095
   KEGG R00209; MetaNetX MNXR102425

2. glycine synthase (rxn00908_c0), EC 1.8.1.4, 1.6.4.3
   NAD + Glycine + Tetrahydrofolate -> CO2 + NADH + NH3 + 5-10-Methylenetetrahydrofolate  (cytosol)
   Genes: KDHFCO_00385 or KDHFCO_12095
   KEGG R01221; MetaNetX MNXR100330

3. Dihydrolipoamide:NAD+ oxidoreductase (rxn01241_c0), EC 1.8.1.4, 1.6.4.3
   NAD + Dihydrolipoamide <-> H+ + NADH + Lipoamide  (cytosol)
   Genes: KDHFCO_00385 or KDHFCO_12095
   KEGG R01698; MetaNetX MNXR100066

4. 3-methyl-2-oxobutanoate:[dihydrolipoyllysine-residue (2-methylpropanoyl)transferase] lipoyllysine 2-oxidoreductase (decarboxylating, acceptor-2-methylpropanoylating) (rxn01244_c0), EC 1.2.4.4, 1.2.4.3
   H+ + 3-Methyl-2-oxobutanoate + Lipoamide -> CO2 + S-(2-Methylpropionyl)-dihydrolipoamide  (cytosol)
   Genes: KDHFCO_00395 and KDHFCO_00400

5. 2-methylpropanoyl-CoA:enzyme N6-(dihydrolipoyl)lysine S-(2-methylpropanoyl)transferase (rxn01925_c0), EC 2.3.1.168
   Isobutyryl-CoA + Dihydrolipoamide <-> CoA + S-(2-Methylpropionyl)-dihydrolipoamide  (cytosol)
   Genes: KDHFCO_00390

6. rxn07431 (rxn07431_c0), EC 1.2.4.4, 1.2.4.3
   Lipoamide + 2-Methyl-1-hydroxypropyl-TPP <-> TPP + S-(2-Methylpropionyl)-dihydrolipoamide  (cytosol)
   Genes: KDHFCO_00395 and KDHFCO_00400

7. rxn07430 (rxn07430_c0), EC 1.2.4.4, 1.2.4.3
   H+ + TPP + 3-Methyl-2-oxobutanoate -> CO2 + 2-Methyl-1-hydroxypropyl-TPP  (cytosol)
   Genes: KDHFCO_00395 and KDHFCO_00400
   KEGG R07599; MetaNetX MNXR101693

8. rxn07432 (rxn07432_c0), EC 1.2.4.4, 1.2.4.3
   H+ + TPP + 4MOP -> CO2 + 3-Methyl-1-hydroxybutyl-TPP  (cytosol)
   Genes: KDHFCO_00395 and KDHFCO_00400
   KEGG R07601; MetaNetX MNXR101698

9. rxn07433 (rxn07433_c0), EC 1.2.4.4, 1.2.4.3
   Lipoamide + 3-Methyl-1-hydroxybutyl-TPP <-> TPP + S-(3-Methylbutanoyl)-dihydrolipoamide-E  (cytosol)
   Genes: KDHFCO_00395 and KDHFCO_00400

10. rxn07434 (rxn07434_c0), EC 1.2.4.4, 1.2.4.3
   H+ + TPP + 3MOP -> CO2 + 2-Methyl-1-hydroxybutyl-TPP  (cytosol)
   Genes: KDHFCO_00395 and KDHFCO_00400
   KEGG R07603; MetaNetX MNXR101697

11. rxn07435 (rxn07435_c0), EC 1.2.4.4, 1.2.4.3
   Lipoamide + 2-Methyl-1-hydroxybutyl-TPP <-> TPP + S-(2-Methylbutanoyl)-dihydrolipoamide-E  (cytosol)
   Genes: KDHFCO_00395 and KDHFCO_00400

12. (S)-2-methylbutanoyl-CoA:enzyme N6-(dihydrolipoyl)lysine S-(2-methylbutanoyl)transferase (rxn06335_c0), EC 2.3.1.168
   Dihydrolipoamide + 2-Methylbutyryl-CoA <-> CoA + S-(2-Methylbutanoyl)-dihydrolipoamide-E  (cytosol)
   Genes: KDHFCO_00390

13. 3-methylbutanoyl-CoA:enzyme N6-(dihydrolipoyl)lysine S-(3-methylbutanoyl)transferase (rxn06586_c0), EC 2.3.1.168
   Isovaleryl-CoA + Dihydrolipoamide <-> CoA + S-(3-Methylbutanoyl)-dihydrolipoamide-E  (cytosol)
   Genes: KDHFCO_00390

14. 4-methyl-2-oxopentanoate:[dihydrolipoyllysine-residue (2-methylpropanoyl)transferase] lipoyllysine 2-oxidoreductase (decarboxylating, acceptor-2-methylpropanoylating) (rxn06031_c0), EC 1.2.4.4, 1.2.4.3
   H+ + 4MOP + Lipoamide -> CO2 + S-(3-Methylbutanoyl)-dihydrolipoamide-E  (cytosol)
   Genes: KDHFCO_00395 and KDHFCO_00400

15. (S)-3-Methyl-2-oxopentanoate:[dihydrolipoyllysine-residue (2-methylpropanoyl)transferase] lipoyllysine 2-oxidoreductase (decarboxylating, acceptor-2-methylpropanoylating) (rxn06621_c0), EC 1.2.4.4, 1.2.4.3
   H+ + Lipoamide + 3MOP -> CO2 + S-(2-Methylbutanoyl)-dihydrolipoamide-E  (cytosol)
   Genes: KDHFCO_00395 and KDHFCO_00400

16. 2-oxoadipate dehydrogenase complex (rxn01418_c0), EC 1.8.1.4, 1.6.4.3
   H+ + NAD + CoA + 2-Oxoadipate -> CO2 + NADH + Glutaryl-CoA  (cytosol)
   Genes: KDHFCO_00385 or KDHFCO_00390 or KDHFCO_12095
   KEGG R01933; MetaNetX MNXR94818

17. branched chain alpha-keto acid dehydrogenase E2 subunit (din3) (rxn02271_c0), EC 2.3.1.168
   Dihydrolipoamide + 2-Methylbutyryl-CoA <-> CoA + S-(2-Methylbutanoyl)-dihydrolipoamide  (cytosol)
   Genes: KDHFCO_00390

18. branched chain alpha-keto acid dehydrogenase E2 subunit (din3) (rxn02867_c0), EC 2.3.1.168
   Isovaleryl-CoA + Dihydrolipoamide <-> CoA + S-(3-Methylbutanoyl)-dihydrolipoamide  (cytosol)
   Genes: KDHFCO_00390

19. dihydrolipoylprotein:NAD+ oxidoreductase (rxn06493_c0), EC 1.8.1.4, 1.6.4.3
   NAD + Dihydrolipolprotein <-> H+ + NADH + Lipoylprotein  (cytosol)
   Genes: KDHFCO_00385 or KDHFCO_12095
   KEGG R03815; MetaNetX MNXR100069

20. 2-Oxoglutarate dehydrogenase complex (rxn08094_c0), EC 1.8.1.4, 1.6.4.3
   NAD + 2-Oxoglutarate + CoA -> CO2 + NADH + Succinyl-CoA  (cytosol)
   Genes: KDHFCO_00385 or KDHFCO_00390 or KDHFCO_12095
   KEGG R08549; MetaNetX MNXR95655

21. enzyme N6-(dihydrolipoyl)lysine:NAD+ oxidoreductase (rxn15694_c0), EC 1.8.1.4, 1.6.4.3
   NAD + Dihydrolipoamide-E <-> H+ + NADH + Enzyme N6-(lipoyl)lysine  (cytosol)
   Genes: KDHFCO_00385 or KDHFCO_12095